37326.9 (emmamglass/ProbioticsAndWomensHealth): Methane metabolism
Organism: Nocardia brasiliensis
18 reactions and 50 genes.
The model file names no subsystems; reactions are grouped by the subsystem or pathway that their identifiers have in BiGG, VMH, KEGG or MetaCyc, so a group may be only a fragment of its pathway.
The model names genes by KEGG entries, such as noz:DMB37_03350. These are probably homologs, not this organism's own genes.

reaction | equation | compartment | EC | gene rule | PMID
rxn01160_c: Methylamine:L-glutamate N-methyltransferase | Methanamine + L-Glutamate ⇌ N-Methyl-L-glutamate + NH3 | cytosol | 2.1.1.21 | noz:DMB37_03350 or ttc:FOKN1_0114 | -
rxn33453_c: Sulfopyruvate Carboxy-Lyase | 3-Sulfopyruvate + H+ → CO2 + Sulfoacetaldehyde | cytosol | 4.1.1.79 | nbr:O3I_027130 or nbr:O3I_027135 | -
rxn03126_c: Coenzyme B:coenzyme M:methanophenazine oxidoreductase | CoM-S-S-CoB + Dihydromethanophenazine ⇌ HTP + Methanophenazine + CoM | cytosol | 1.8.98.1 | nsd:BST91_05265 | -
rxn16234_c: GTP:2-phospho-L-lactate guanylyltransferase | (2S)-2-(phosphonatooxy)propanoate + GTP ⇌ PPi + lactyl-(2)-diphospho-(5')-guanosine | cytosol | 2.7.7.68 | nbr:O3I_031680 | -
rxn16235_c: (2S)-Lactyl-2-Diphospho-5'-Guanosine:7,8-Didemethyl-8-Hydroxy-5-Deazariboflavin Lactylphosphotransferase | 7,8-didemethyl-8-hydroxy-5-deazariboflavin + lactyl-(2)-diphospho-(5')-guanosine → 10-[(2S,3S,4R)-5-{[(1S)-1-carboxylatoethyl phosphonato]oxy}-2,3,4-trihydroxypentyl]-8-hydroxy- 2,4-dioxo-2H,3H,4H,10H-pyrimido[4,5-b]quinolin-3-ide + H+ + GMP | cytosol | 2.7.8.28 | nbr:O3I_035160 | -
rxn16236_c: L-glutamate:coenzyme F420-0 ligase (GDP-forming) | L-Glutamate + GTP + 10-[(2S,3S,4R)-5-{[(1S)-1-carboxylatoethyl phosphonato]oxy}-2,3,4-trihydroxypentyl]-8-hydroxy- 2,4-dioxo-2H,3H,4H,10H-pyrimido[4,5-b]quinolin-3-ide → Coenzyme F420-1 + Phosphate + GDP + H+ | cytosol | 6.3.2.31 | nbr:O3I_035155 or scx:AS200_27265 | -
rxn16237_c: L-glutamate:coenzyme F420-1 ligase (GDP-forming) | Coenzyme F420-1 + L-Glutamate + GTP → Phosphate + GDP + H+ + Coenzyme F420 | cytosol | 6.3.2.34 | nbr:O3I_035155 or scx:AS200_27265 | -
rxn03085_c: 5,10-Methylenetetrahydromethanopterin:coenzyme-F420 oxidoreductase | Reduced coenzyme F420 + 5,10-Methylenetetrahydromethanopterin ⇌ Coenzyme F420 + 5-Methyl-H4MPT + H+ | cytosol | 1.5.98.2, 1.5.99.11 | haln:B4589_005885 or salr:FQU85_03600 or sqz:FQU76_28675 or mvn:Mevan_1073 or fal:FRAAL4875 or haly:HYG82_12020 or mdx:BTO20_23080 or salr:FQU85_08510 or cej:GC089_00780 or csu:CSUB_C1712 or npl:FGF80_09575 or ast:Asulf_02156 or bic:LMTR13_24680 or mvu:Metvu_0160 or msi:Msm_0542 or fal:FRAAL3106 or kbs:EPA93_08325 or rfs:C1I64_01265 or mfj:MFLOJ_08070 or actw:F7P10_02275 or gah:GAH_01105 or mfe:Mefer_1535 or nca:Noca_1630 or cet:B8281_01045 | -
rxn16238_c: L-glutamate:coenzyme gamma-F420-2 (ADP-forming) | ATP + L-Glutamate + Coenzyme F420 → 5-O-({[(2S)-1-{[(1S)-1-carboxylato-4-{[(1S)-1-carboxylato-4-{[(1S)-1,3-dicarboxylatopropyl]amino}-4-oxobutyl]amino}-4-oxobutyl]amino}-1-oxopropan-2-yl]oxy}phosphinato)-1-deoxy-1-(8-hydroxy-2,4-dioxo-2H-pyrimido[4,5-b]quinolin-3-id-10(4H)-yl)-D-ribitol + ADP + Phosphate + H+ | cytosol | 6.3.2.32 | nre:BES08_00495 | -
rxn15964_c: 5,10-methylenetetrahydromethanopterin:glycine hydroxymethyltransferase | H4MPT + L-Serine ⇌ H2O + Glycine + 5,10-Methylenetetrahydromethanopterin | cytosol | 2.1.2.-, 2.1.2.1 | nbr:O3I_018435 or fpl:Ferp_1734 or aji:C0Z10_10315 or nbr:O3I_036320 | -
rxn31335_c: Fructose-Bisphosphate Aldolase, Putative | Glycerone-phosphate + Glyceraldehyde3-phosphate ⇌ D-fructose-1,6-bisphosphate | cytosol | 4.1.2.13 | nbr:O3I_039385 or nbr:O3I_040160 | -
rxn34257_c: Phosphofructokinase | ATP + D-fructose-6-phosphate ⇌ D-fructose-1,6-bisphosphate + ADP + H+ | cytosol | 2.7.1.11 | nbr:O3I_031965 | -
rxn31218_c: Fructose-1,6-Bisphosphatase, Putative / D-Fructose-1,6-Bisphosphate 1-Phosphohydrolase, Putative / Fbpase, Putative | H2O + D-fructose-1,6-bisphosphate ⇌ Phosphate + D-fructose-6-phosphate | cytosol | 3.1.3.11 | noz:DMB37_00995 or nbr:O3I_036235 | -
rxn16233_c: 4-hydroxyphenylpyruvate:5-amino-6-(D-ribitylamino)uracil 4-hydroxybenzyltransferase | H2O + 2 S-Adenosyl-L-methionine + p-hydroxyphenylpyruvate + 4--1-D-Ribitylamino-5-aminouracil → NH3 + 2 L-Methionine + 3 H+ + Oxalate + 2 5'-Deoxyadenosine + 7,8-didemethyl-8-hydroxy-5-deazariboflavin | cytosol | 2.5.1.77 | nbr:O3I_035915 | -
rxn38970_c: RXN-2962 | S-(Hydroxymethyl)glutathione + NAD ⇌ S-Formylglutathione + NADH + H+ | cytosol | 1.-.-.-, 1.1.1.284 | bts:Btus_1061 or nbr:O3I_010385 or msm:MSMEG_6616 | -
rxn38706_c: S-FORMYLGLUTATHIONE-HYDROLASE-RXN | H2O + S-Formylglutathione ⇌ GSH + Formate + H+ | cytosol | 3.1.2.12 | abas:ACPOL_2275 | -
rxn32015_c: S-(Hydroxymethyl)Glutathione Synthase | GSH + Formaldehyde ⇌ S-(Hydroxymethyl)glutathione | cytosol | 4.4.1.22 | mamo:A6B35_25035 | -
rxn33750_c: Formate dehydrogenase (NADP+) | NADP + Formate → NADPH + CO2 | cytosol | 1.17.1.10, 1.2.1.43 | glo:Glov_0661 | -

Genes: nbr:O3I_031965, haln:B4589_005885, salr:FQU85_03600, sqz:FQU76_28675, mvn:Mevan_1073, fal:FRAAL4875, haly:HYG82_12020, mdx:BTO20_23080, salr:FQU85_08510, cej:GC089_00780, csu:CSUB_C1712, npl:FGF80_09575, ast:Asulf_02156, bic:LMTR13_24680, mvu:Metvu_0160, msi:Msm_0542, fal:FRAAL3106, kbs:EPA93_08325, rfs:C1I64_01265, mfj:MFLOJ_08070, actw:F7P10_02275, gah:GAH_01105, mfe:Mefer_1535, nca:Noca_1630, cet:B8281_01045, noz:DMB37_00995, nbr:O3I_036235, noz:DMB37_03350, ttc:FOKN1_0114, bts:Btus_1061, nbr:O3I_010385, msm:MSMEG_6616, nbr:O3I_027130, nbr:O3I_027135, nre:BES08_00495, abas:ACPOL_2275, nbr:O3I_035160, nsd:BST91_05265, nbr:O3I_031680, nbr:O3I_018435, fpl:Ferp_1734, aji:C0Z10_10315, nbr:O3I_036320, nbr:O3I_035155, scx:AS200_27265, nbr:O3I_039385, nbr:O3I_040160, glo:Glov_0661, nbr:O3I_035915, mamo:A6B35_25035